One subsystem of Lactobacillus reuteri mlc3 (Tjmoutinho/Lactobacillus), a genome-scale metabolic model of Limosilactobacillus reuteri subsp. pararodentium: 3 reactions and 2 genes.
The model file names no subsystems; reactions are grouped by the subsystem or pathway that their identifiers have in BiGG, VMH, KEGG or MetaCyc, so a group may be only a fragment of its pathway.

- H2O + NAD + 1-Hydroxy-2-naphthaldehyde <-> NADH + 2 H+ + 1-Hydroxy-2-naphthoate in the cytosol. rxn03921 (EC 1.2.1.-), encoded by 863369_._3_._peg_._1819.
- H2O + 2-Hydroxy-6-oxo-6-(2-carboxyphenyl)-hexa-2,4-dienoate <-> H+ + Oxopent-4-enoate + Phthalate in the cytosol. rxn07609 (EC 3.7.1.-), encoded by 863369_._3_._peg_._1072.
- H2O + NAD + o-Formylbenzoic acid <-> NADH + 2 H+ + Phthalate in the cytosol. 2-formylbenzoate:NAD+ oxidoreductase (EC 1.2.1.78), encoded by 863369_._3_._peg_._1819.

Subsystem: Polycyclic aromatic hydrocarbon degradation